Serinicoccus-marinus (paromita98/RECONSTRUCTION-OF-GENOME-SCALE-METABOLIC-MODEL): 4-nitrotoluene degradation II
Organism: Serinicoccus marinus
5 reactions and 3 genes.

1. 4-Oxalocrotonate carboxy-lyase (rxn01894_c0), EC 4.1.1.77
   H+ + 4-Oxalocrotonate -> CO2 + Oxopent-4-enoate  (cytosol)
   KEGG R02602; MetaNetX MNXR95044

2. 2-Aminomuconate semialdehyde:NAD+ 6-oxidoreductase (rxn02744_c0), EC 1.2.1.32
   H2O + NAD + 2-Aminomuconate semialdehyde <-> 3 H+ + NADH + o-Aminomuconate  (cytosol)
   Genes: NZ_CP043808_1_1169361_1170830 or NZ_CP043808_1_118586_117198 or NZ_CP043808_1_1243224_1244651

3. 2-hydroxy-5-methyl-cis,cis-muconic semialdehyde:NAD+ 6-oxidoreductase (rxn03654_c0), EC 1.2.1.32
   H2O + NAD + 2-Hydroxy-5-methyl-cis,cis-muconic semialdehyde <-> 2 H+ + NADH + 2-Hydroxy-5-methyl-cis,cis-muconate  (cytosol)
   Genes: NZ_CP043808_1_1169361_1170830 or NZ_CP043808_1_118586_117198 or NZ_CP043808_1_1243224_1244651

4. 2-Oxo-5-methyl-cis-muconate carboxy-lyase (rxn03675_c0), EC 4.1.1.77
   H+ + 2-Oxo-5-methyl-cis-muconate -> CO2 + 2-Hydroxy-cis-hex-2,4-dienoate  (cytosol)
   MetaNetX MNXR95045

5. 4-oxalocrotonate carboxy-lyase (rxn18926_c0), EC 4.1.1.77
   H+ + (2Z)-5-oxohex-2-enedioate -> CO2 + 2-keto-4-pentenoate  (cytosol)

Genes: NZ_CP043808_1_1169361_1170830, NZ_CP043808_1_118586_117198, NZ_CP043808_1_1243224_1244651